# Propanoate metabolism - Bacillus subtilis subsp. subtilis AG1839
KEGG pathway bsut00640
Organism: Bacillus subtilis subsp. subtilis AG1839 (Prokaryotes > Bacteria > Bacilli > Bacillus)
Derived from the reference map by orthology, which does not show that the pathway is active here.
Class: Metabolism > Carbohydrate metabolism

Reactions
* Propanoyl-CoA <=> Propenoyl-CoA. Electron-transferring flavoprotein + Propanoyl-CoA <=> Reduced electron-transferring flavoprotein + Propenoyl-CoA (R04432, EC 1.3.8.1). Catalysed by butyryl-CoA dehydrogenase: acdA (BSUB_03952).
* 3-Oxopropanoate => Acetyl-CoA. 3-Oxopropanoate + CoA + NAD+ <=> Acetyl-CoA + CO2 + NADH + H+ (R00705, EC 1.2.1.18, 1.2.1.27). Catalysed by malonate-semialdehyde dehydrogenase (acetylating) / methylmalonate-semialdehyde dehydrogenase: mmsA (BSUB_04218).
* 3-Oxopropanoate => Acetyl-CoA. 3-Oxopropanoate + CoA + NADP+ <=> Acetyl-CoA + CO2 + NADPH + H+ (R00706, EC 1.2.1.18). Catalysed by malonate-semialdehyde dehydrogenase (acetylating) / methylmalonate-semialdehyde dehydrogenase: mmsA.
* Propanoyl-CoA => (S)-Methylmalonyl-CoA. ATP + Propanoyl-CoA + HCO3- <=> ADP + Orthophosphate + (S)-Methylmalonyl-CoA (R01859, EC 6.4.1.3). Catalysed by propionyl-CoA carboxylase beta subunit: yqjD (BSUB_02565).
* (S)-Methylmalonyl-CoA <=> (R)-Methylmalonyl-CoA. (R)-Methylmalonyl-CoA <=> (S)-Methylmalonyl-CoA (R02765, EC 5.1.99.1). Catalysed by methylmalonyl-CoA/ethylmalonyl-CoA epimerase: yqjC (BSUB_02566).
* Oxaloacetate + Propanoyl-CoA <=> 2-Methylcitrate. 2-Methylcitrate + CoA <=> Propanoyl-CoA + Oxaloacetate + H2O (R00931, EC 2.3.3.5). Catalysed by 2-methylcitrate synthase: citZ (BSUB_03102).
* 2-Methylcitrate => (Z)-But-2-ene-1,2,3-tricarboxylate. 2-Methylcitrate <=> (Z)-But-2-ene-1,2,3-tricarboxylate + H2O (R04424, EC 4.2.1.79). Catalysed by 2-methylcitrate dehydratase: prpD (BSUB_02587).
* (Z)-But-2-ene-1,2,3-tricarboxylate <=> (2S,3R)-3-Hydroxybutane-1,2,3-tricarboxylate. (2S,3R)-3-Hydroxybutane-1,2,3-tricarboxylate <=> (Z)-But-2-ene-1,2,3-tricarboxylate + H2O (R04425, EC 4.2.1.99). Catalysed by aconitate hydratase A / 2-methylisocitrate dehydratase: citB (BSUB_01936).
* (2S,3R)-3-Hydroxybutane-1,2,3-tricarboxylate <=> Succinate. (2S,3R)-3-Hydroxybutane-1,2,3-tricarboxylate <=> Pyruvate + Succinate (R00409, EC 4.1.3.30). Catalysed by methylisocitrate lyase: prpB (BSUB_02586).
* Propanoyl-CoA <=> Propionyladenylate. Propionyladenylate + CoA <=> AMP + Propanoyl-CoA (R00926, EC 6.2.1.1). Catalysed by acetyl-CoA synthetase: ytcI (BSUB_03146), acsA (BSUB_03160).
* Propionyladenylate <=> Propanoate. ATP + Propanoate <=> Diphosphate + Propionyladenylate (R01354, EC 6.2.1.1). Catalysed by acetyl-CoA synthetase: ytcI, acsA.
* Propanoyl phosphate <=> Propanoyl-CoA. Propanoyl-CoA + Orthophosphate <=> Propanoyl phosphate + CoA (R00921, EC 2.3.1.8). Catalysed by phosphate acetyltransferase: pta (BSUB_04002).
* Thiamin diphosphate + 2-Oxobutanoate => 2-(alpha-Hydroxypropyl)thiamine diphosphate. 2-Oxobutanoate + Thiamin diphosphate <=> 2-(alpha-Hydroxypropyl)thiamine diphosphate + CO2 (R10996, EC 1.2.4.4). Catalysed by 2-oxoisovalerate dehydrogenase E1 component subunit alpha: bkdAA (BSUB_02579); 2-oxoisovalerate dehydrogenase E1 component subunit beta: bkdAB (BSUB_02578).
* 2-(alpha-Hydroxypropyl)thiamine diphosphate + Enzyme N6-(lipoyl)lysine <=> Enzyme N6-(S-propyldihydrolipoyl)lysine + Thiamin diphosphate (R10997, EC 1.2.4.4). Catalysed by 2-oxoisovalerate dehydrogenase E1 component subunit alpha: bkdAA; 2-oxoisovalerate dehydrogenase E1 component subunit beta: bkdAB.
* Enzyme N6-(S-propyldihydrolipoyl)lysine => Enzyme N6-(dihydrolipoyl)lysine + Propanoyl-CoA. Propanoyl-CoA + Enzyme N6-(dihydrolipoyl)lysine <=> CoA + Enzyme N6-(S-propyldihydrolipoyl)lysine (R10998, EC 2.3.1.168). Catalysed by 2-oxoisovalerate dehydrogenase E2 component (dihydrolipoyl transacylase): bkdB (BSUB_02577).
* Enzyme N6-(dihydrolipoyl)lysine => Enzyme N6-(lipoyl)lysine. Enzyme N6-(dihydrolipoyl)lysine + NAD+ <=> Enzyme N6-(lipoyl)lysine + NADH + H+ (R07618, EC 1.8.1.4). Catalysed by dihydrolipoyl dehydrogenase: acoL (BSUB_00884), pdhD (BSUB_01589), lpdV (BSUB_02580).
* Propanoate <=> Propanoyl phosphate. ATP + Propanoate <=> ADP + Propanoyl phosphate (R01353, EC 2.7.2.1). Catalysed by acetate kinase: ackA (BSUB_03137).
* Propenoyl-CoA => Propanoyl-CoA. Propanoyl-CoA + NADP+ <=> Propenoyl-CoA + NADPH + H+ (R00919, EC 1.3.1.-). Catalysed by acrylyl-CoA reductase (NADPH): yhfP (BSUB_01129).
* beta-Alanine <=> 3-Oxopropanoate. beta-Alanine + 2-Oxoglutarate <=> 3-Oxopropanoate + L-Glutamate (R00908, EC 2.6.1.19). Catalysed by 4-aminobutyrate aminotransferase / (S)-3-amino-2-methylpropionate transaminase / 5-aminovalerate transaminase: gabT (BSUB_00441).
* Acetyl-CoA => Malonyl-CoA. ATP + Acetyl-CoA + HCO3- <=> ADP + Orthophosphate + Malonyl-CoA (R00742, EC 6.4.1.2). Catalysed by acetyl-CoA carboxylase, biotin carboxylase subunit: yngHA (BSUB_01963), accC (BSUB_02609); acetyl-CoA carboxylase carboxyl transferase subunit alpha: accA (BSUB_03108); acetyl-CoA carboxylase carboxyl transferase subunit beta: accD (BSUB_03109); acetyl-CoA carboxylase biotin carboxyl carrier protein: yngHB (BSUB_01962), accB (BSUB_02610).
* (S)-Methylmalonate semialdehyde => Propanoyl-CoA. (S)-Methylmalonate semialdehyde + CoA + NAD+ <=> Propanoyl-CoA + CO2 + NADH + H+ (R00935, EC 1.2.1.27). Catalysed by malonate-semialdehyde dehydrogenase (acetylating) / methylmalonate-semialdehyde dehydrogenase: mmsA.
* Succinate <=> Succinyl-CoA. ATP + Succinate + CoA <=> ADP + Orthophosphate + Succinyl-CoA (R00405, EC 6.2.1.5). Catalysed by succinyl-CoA synthetase alpha subunit: sucD (BSUB_01741); succinyl-CoA synthetase beta subunit: sucC (BSUB_01740).
* 2-Hydroxybutanoic acid <=> 2-Oxobutanoate. 2-Hydroxybutanoic acid + NAD+ <=> 2-Oxobutanoate + NADH + H+ (R01000, EC 1.1.1.27). Catalysed by L-lactate dehydrogenase: ldh (BSUB_00354).
* Glycerone phosphate => Methylglyoxal. Glycerone phosphate <=> Methylglyoxal + Orthophosphate (R01016, EC 4.2.3.3). Catalysed by methylglyoxal synthase: mgsA (BSUB_02415).
* (S)-Lactaldehyde <=> Methylglyoxal. (S)-Lactaldehyde + NADP+ <=> Methylglyoxal + NADPH + H+ (R02260, EC 1.1.1.283). Catalysed by methylglyoxal/glyoxal reductase: ytbE (BSUB_03093), yvgN (BSUB_03568).

Modules complete in this genome
* Methylcitrate cycle (M00982)
